Cardiolipin Biosynthesis CL(12:0/15:1(9Z)/22:1(9Z)/23:1(11Z)) (PW007150)

Organism: Saccharomyces cerevisiae S288C
Source: YMDB

Reactions of these enzymes among the pathway's metabolites:
1. PA(12:0/15:1(9Z)) + Hydrogen Ion + Cytidine triphosphate => Pyrophosphate + CDP-DG(12:0/15:1(9Z)); enzyme: Phosphatidate cytidylyltransferase (CDS1), Phosphatidate cytidylyltransferase, mitochondrial (TAM41)
2. CDP-DG(12:0/15:1(9Z)) + Glycerol 3-phosphate => PGP(16:0/16:0) + Hydrogen Ion + Cytidine monophosphate; enzyme: CDP-diacylglycerol--glycerol-3-phosphate 3-phosphatidyltransferase (PGS1)
3. PGP(16:0/16:0) + water => phosphate + PG(16:0/16:0); enzyme: Phosphatidylglycerophosphatase GEP4, mitochondrial (GEP4)
4. PG(16:0/16:0) + CDP-DG(22:1(9Z)/23:1(11Z)) => Cytidine monophosphate + Hydrogen Ion + CL(12:0/15:1(9Z)/22:1(9Z)/23:1(11Z)); enzyme: Cardiolipin synthase (CRD1)
5. CL(12:0/15:1(9Z)/22:1(9Z)/23:1(11Z)) => 1-MLCL(0:0/16:0/16:0/16:0); enzyme: Cld1p (N1P9W4)
6. 2-MLCL(16:0/16:0/16:0/0:0) => CL(12:0/15:1(9Z)/22:1(9Z)/23:1(11Z)); enzyme: Taz1p (N1NWI7)

Proteins:
Probable 1-acyl-sn-glycerol-3-phosphate acyltransferase (SLC1, YDL052C, P33333); Glycerol-3-phosphate O-acyltransferase 1 (GPT1, YBL011W, P32784); Glycerol-3-phosphate O-acyltransferase 2 (GPT2, YKR067W, P36148); Lysophospholipid acyltransferase (ALE1, YOR175C, Q08548); CDP-diacylglycerol--glycerol-3-phosphate 3-phosphatidyltransferase (PGS1, YCL004W, P25578); Phosphatidate cytidylyltransferase (CDS1, YBR029C, P38221); Cardiolipin synthase (CRD1, YDL142C, Q07560); Lipase 5 (TGL5, YOR081C, Q12043); Lipase 4 (TGL4, YKR089C, P36165); Phosphatidylglycerophosphatase GEP4, mitochondrial (GEP4, YHR100C, P38812); Taz1p (N1NWI7); Cld1p (N1P9W4); Mitochondrial distribution and morphology protein 35 (MDM35, YKL053C-A, O60200); Mitochondrial distribution and morphology protein 10 (MDM10, YAL010C, P18409); Maintenance of mitochondrial morphology protein 1 (MMM1, YLL006W, P41800); Mitochondrial distribution and morphology protein 34 (MDM34, YGL219C, P53083); Phosphatidate cytidylyltransferase, mitochondrial (TAM41, YGR046W, P53230); Protein UPS1, mitochondrial (UPS1, YLR193C, Q05776); Lysophosphatidic acid:oleoyl-CoA acyltransferase 1 (LOA1, YPR139C, Q06508); Mitochondrial distribution and morphology protein 12 (MDM12, YOL009C, Q92328)

Metabolites:
Coenzyme A; Glycerol 3-phosphate; Pyrophosphate; LPA(16:0/0:0); Cytidine triphosphate; Palmityl-CoA; Dihydroxyacetone phosphate; Cytidine monophosphate; NADPH; NADP; hexadec-2-enoyl-CoA; palmitoyl-CoA; hydron; water; phosphate; PA(16:0/16:1(9Z)); CL(12:0/15:1(9Z)/22:1(9Z)/23:1(11Z)); 1-MLCL(0:0/16:0/16:0/16:0); 2-MLCL(16:0/16:0/16:0/0:0); CDP-DG(12:0/15:1(9Z)); CDP-DG(22:1(9Z)/23:1(11Z)); PA(12:0/15:1(9Z)); PGP(16:0/16:0); PG(16:0/16:0); Glycerone phosphate